L-arginine biosynthesis IV (archaebacteria) in Ligilactobacillus salivarius UCC118
Subsystem of Generated by homology with MetaCyc database (JunGeng/Microbiota-D3), a genome-scale metabolic model of Ligilactobacillus salivarius UCC118. It holds 3 reactions and 5 genes.

reaction | equation | compartment | EC | gene rule | PMID
arginosuccinate synthetase;argininosuccinate synthase | ATP + L-aspartate + L-citrulline -> AMP + L-arginino-succinate + diphosphate + H+ | system | 6.3.4.5 | YP_535203.1 | -
argininosuccinate lyase;argininosuccinase | L-arginino-succinate <-> L-arginine + fumarate | system | 4.3.2.1 | YP_535202.1 | -
carbamoyl phosphate synthase;carbamoyl-phosphate synthetase;carbamoyl phosphate synthetase;glutamine-dependent carbamoyl-phosphate synthase;carbamoyl-phosphate synthase (glutamine-hydrolysing) | 2 ATP + L-glutamine + hydrogencarbonate + H2O -> 2 ADP + carbamoyl phosphate + L-glutamate + 2 H+ + phosphate | system | 6.3.5.5 | YP_535090.1 or YP_535091.1 or YP_535722.1 | -

Genes: YP_535203.1, YP_535202.1, YP_535090.1, YP_535091.1, YP_535722.1